Energy Metabolism in Alcaligenes faecalis ZD02
Subsystem of EMBL GEMs Alcaligenes faecalis ZD02, a genome-scale metabolic model of Alcaligenes faecalis ZD02. It holds 4 reactions and 2 genes.
The model file names no subsystems; reactions are grouped by the subsystem or pathway that their identifiers have in BiGG, VMH, KEGG or MetaCyc, so a group may be only a fragment of its pathway.

- 2 Fe3+ [extracellular space] + Ubiquinol [cytosol] -> 2 Fe2+ [extracellular space] + 2 H+ [extracellular space] + Ubiquinone [cytosol]. Quinon:iron(III) oxidoreductase, no gene assigned.
- 3 H+ [cytosol] + Nicotinamide adenine dinucleotide - reduced [cytosol] + Ubiquinone [cytosol] -> Nicotinamide adenine dinucleotide [cytosol] + 2 H+ [extracellular space] + Ubiquinol [cytosol]. NADH dehydrogenase, encoded by nuoF [WP_009456684_1].
- Ferrocytochrome c C42H53FeN8O6S2 + Ferricytochrome c <-> Ferricytochrome b + Ferrocytochrome C in the cytosol. Cytochrome b Cytochrome c electron transfer, encoded by UZ73_RS07390 [WP_042483105_1].
- Menaquinol 8 [cytosol] + 2 Ferricytochrome b [cytosol] -> Menaquinone 8 [cytosol] + 2 H+ [periplasm] + 2 Ferrocytochrome c C42H53FeN8O6S2 [cytosol]. Cytochrome b Menaquinone oxidoreductase, no gene assigned.